A KEGG organism pathway
Organism: Alistipes indistinctus (Prokaryotes > Bacteria > Bacteroidota > Alistipes)
Derived from the reference map by orthology, which does not show that the pathway is active here.

Reaction sequence 1:
Step 1: Pyruvate => (S)-2-Acetolactate. (S)-2-Acetolactate + CO2 <=> 2 Pyruvate (R00226, EC 2.2.1.6). Catalysed by acetolactate synthase I/II/III large subunit: ilvB (AI2BBH_16240); acetolactate synthase I/III small subunit: AI2BBH_16230.
Step 2: (S)-2-Acetolactate <=> 3-Hydroxy-3-methyl-2-oxobutanoic acid (R05071, EC 1.1.1.86). Catalysed by ketol-acid reductoisomerase: AI2BBH_16220.
Step 3: 3-Hydroxy-3-methyl-2-oxobutanoic acid => (R)-2,3-Dihydroxy-3-methylbutanoate. (R)-2,3-Dihydroxy-3-methylbutanoate + NADP+ <=> 3-Hydroxy-3-methyl-2-oxobutanoic acid + NADPH + H+ (R04440, EC 1.1.1.86). Catalysed by ketol-acid reductoisomerase: AI2BBH_16220.
* Alternative to steps 2-3: (S)-2-Acetolactate => (R)-2,3-Dihydroxy-3-methylbutanoate. (R)-2,3-Dihydroxy-3-methylbutanoate + NADP+ <=> (S)-2-Acetolactate + NADPH + H+ (R04439, EC 1.1.1.86). Catalysed by ketol-acid reductoisomerase: AI2BBH_16220.
Step 4: (R)-2,3-Dihydroxy-3-methylbutanoate => 3-Methyl-2-oxobutanoic acid. (R)-2,3-Dihydroxy-3-methylbutanoate <=> 3-Methyl-2-oxobutanoic acid + H2O (R04441, EC 4.2.1.9). Catalysed by dihydroxy-acid dehydratase: ilvD (AI2BBH_16250).
Step 5: 3-Methyl-2-oxobutanoic acid <=> L-Valine. L-Valine + 2-Oxoglutarate <=> 3-Methyl-2-oxobutanoic acid + L-Glutamate (R01214, EC 2.6.1.42). Catalysed by branched-chain amino acid aminotransferase: AI2BBH_08170.
Step 6: New starting compound: 2-Oxobutanoate => (S)-2-Aceto-2-hydroxybutanoate. Pyruvate + 2-Oxobutanoate <=> (S)-2-Aceto-2-hydroxybutanoate + CO2 (R08648, EC 2.2.1.6). Catalysed by acetolactate synthase I/II/III large subunit: ilvB; acetolactate synthase I/III small subunit: AI2BBH_16230.
Step 7: (S)-2-Aceto-2-hydroxybutanoate <=> (R)-3-Hydroxy-3-methyl-2-oxopentanoate (R05069, EC 1.1.1.86). Catalysed by ketol-acid reductoisomerase: AI2BBH_16220.
Step 8: (R)-3-Hydroxy-3-methyl-2-oxopentanoate => (R)-2,3-Dihydroxy-3-methylpentanoate. (R)-2,3-Dihydroxy-3-methylpentanoate + NADP+ <=> (R)-3-Hydroxy-3-methyl-2-oxopentanoate + NADPH + H+ (R05068, EC 1.1.1.86). Catalysed by ketol-acid reductoisomerase: AI2BBH_16220.
Step 9: (R)-2,3-Dihydroxy-3-methylpentanoate => (S)-3-Methyl-2-oxopentanoic acid. (R)-2,3-Dihydroxy-3-methylpentanoate <=> (S)-3-Methyl-2-oxopentanoic acid + H2O (R05070, EC 4.2.1.9). Catalysed by dihydroxy-acid dehydratase: ilvD.
Step 10: (S)-3-Methyl-2-oxopentanoic acid <=> L-Isoleucine. L-Isoleucine + 2-Oxoglutarate <=> (S)-3-Methyl-2-oxopentanoic acid + L-Glutamate (R02199, EC 2.6.1.42). Catalysed by branched-chain amino acid aminotransferase: AI2BBH_08170.

Reaction sequence 2:
Step 1: L-Aspartate => 4-Phospho-L-aspartate. ATP + L-Aspartate <=> ADP + 4-Phospho-L-aspartate (R00480, EC 2.7.2.4). Catalysed by aspartate kinase: lysC (AI2BBH_09830), AI2BBH_11490, AI2BBH_21210; bifunctional aspartokinase / homoserine dehydrogenase 1: thrA (AI2BBH_20490).
Step 2: 4-Phospho-L-aspartate => L-Aspartate 4-semialdehyde. L-Aspartate 4-semialdehyde + Orthophosphate + NADP+ <=> 4-Phospho-L-aspartate + NADPH + H+ (R02291, EC 1.2.1.11). Catalysed by aspartate-semialdehyde dehydrogenase: asd (AI2BBH_09170).
Step 3: L-Aspartate 4-semialdehyde => (2S,4S)-4-Hydroxy-2,3,4,5-tetrahydrodipicolinate. L-Aspartate 4-semialdehyde + Pyruvate <=> (2S,4S)-4-Hydroxy-2,3,4,5-tetrahydrodipicolinate + H2O (R10147, EC 4.3.3.7). Catalysed by 4-hydroxy-tetrahydrodipicolinate synthase: dapA (AI2BBH_20890).
Step 4: (2S,4S)-4-Hydroxy-2,3,4,5-tetrahydrodipicolinate => 2,3,4,5-Tetrahydrodipicolinate. 2,3,4,5-Tetrahydrodipicolinate + NAD+ + H2O <=> (2S,4S)-4-Hydroxy-2,3,4,5-tetrahydrodipicolinate + NADH + H+ (R04198, EC 1.17.1.8). Catalysed by 4-hydroxy-tetrahydrodipicolinate reductase: AI2BBH_23890. Alternatively: 2,3,4,5-Tetrahydrodipicolinate + NADP+ + H2O <=> (2S,4S)-4-Hydroxy-2,3,4,5-tetrahydrodipicolinate + NADPH + H+ (R04199, EC 1.17.1.8). Catalysed by 4-hydroxy-tetrahydrodipicolinate reductase: AI2BBH_23890.
Step 5: 2,3,4,5-Tetrahydrodipicolinate => LL-2,6-Diaminoheptanedioate. LL-2,6-Diaminoheptanedioate + 2-Oxoglutarate <=> 2,3,4,5-Tetrahydrodipicolinate + L-Glutamate + H2O (R07613, EC 2.6.1.83). Catalysed by LL-diaminopimelate aminotransferase: AI2BBH_16100.
Step 6: LL-2,6-Diaminoheptanedioate <=> meso-2,6-Diaminoheptanedioate (R02735, EC 5.1.1.7). Catalysed by diaminopimelate epimerase: dapF (AI2BBH_11030).
Step 7: meso-2,6-Diaminoheptanedioate => L-Lysine. meso-2,6-Diaminoheptanedioate <=> L-Lysine + CO2 (R00451, EC 4.1.1.20). Catalysed by diaminopimelate decarboxylase: lysA (AI2BBH_21200).

Reaction sequence 3:
Step 1: 5-Phospho-alpha-D-ribose 1-diphosphate => 1-(5-Phospho-D-ribosyl)-ATP. 1-(5-Phospho-D-ribosyl)-ATP + Diphosphate <=> ATP + 5-Phospho-alpha-D-ribose 1-diphosphate (R01071, EC 2.4.2.17). Catalysed by ATP phosphoribosyltransferase: hisG (AI2BBH_03570).
Step 2: 1-(5-Phospho-D-ribosyl)-ATP => Phosphoribosyl-AMP. 1-(5-Phospho-D-ribosyl)-ATP + H2O <=> Phosphoribosyl-AMP + Diphosphate (R04035, EC 3.6.1.31). Catalysed by phosphoribosyl-AMP cyclohydrolase / phosphoribosyl-ATP pyrophosphohydrolase: hisI (AI2BBH_03640).
Step 3: Phosphoribosyl-AMP => 5-(5-Phospho-D-ribosylaminoformimino)-1-(5-phosphoribosyl)-imidazole-4-carboxamide. Phosphoribosyl-AMP + H2O <=> 5-(5-Phospho-D-ribosylaminoformimino)-1-(5-phosphoribosyl)-imidazole-4-carboxamide (R04037, EC 3.5.4.19). Catalysed by phosphoribosyl-AMP cyclohydrolase / phosphoribosyl-ATP pyrophosphohydrolase: hisI.
Step 4: 5-(5-Phospho-D-ribosylaminoformimino)-1-(5-phosphoribosyl)-imidazole-4-carboxamide <=> N-(5'-Phospho-D-1'-ribulosylformimino)-5-amino-1-(5''-phospho-D-ribosyl)-4-imidazolecarboxamide (R04640, EC 5.3.1.16). Catalysed by phosphoribosylformimino-5-aminoimidazole carboxamide ribotide isomerase: hisA (AI2BBH_03620).
Step 5: N-(5'-Phospho-D-1'-ribulosylformimino)-5-amino-1-(5''-phospho-D-ribosyl)-4-imidazolecarboxamide => D-erythro-1-(Imidazol-4-yl)glycerol 3-phosphate. N-(5'-Phospho-D-1'-ribulosylformimino)-5-amino-1-(5''-phospho-D-ribosyl)-4-imidazolecarboxamide + L-Glutamine <=> D-erythro-1-(Imidazol-4-yl)glycerol 3-phosphate + 1-(5'-Phosphoribosyl)-5-amino-4-imidazolecarboxamide + L-Glutamate (R04558, EC 4.3.2.10). Catalysed by imidazole glycerol-phosphate synthase subunit HisF: hisF (AI2BBH_03630); imidazole glycerol-phosphate synthase subunit HisH: hisH (AI2BBH_03610).
Step 6: D-erythro-1-(Imidazol-4-yl)glycerol 3-phosphate => 3-(Imidazol-4-yl)-2-oxopropyl phosphate. D-erythro-1-(Imidazol-4-yl)glycerol 3-phosphate <=> 3-(Imidazol-4-yl)-2-oxopropyl phosphate + H2O (R03457, EC 4.2.1.19). Catalysed by imidazoleglycerol-phosphate dehydratase / histidinol-phosphatase: hisB (AI2BBH_03600).
Step 7: 3-(Imidazol-4-yl)-2-oxopropyl phosphate => L-Histidinol phosphate. L-Histidinol phosphate + 2-Oxoglutarate <=> 3-(Imidazol-4-yl)-2-oxopropyl phosphate + L-Glutamate (R03243, EC 2.6.1.9). Catalysed by histidinol-phosphate aminotransferase: hisC (AI2BBH_03590).
Step 8: L-Histidinol phosphate => L-Histidinol. L-Histidinol phosphate + H2O <=> L-Histidinol + Orthophosphate (R03013, EC 3.1.3.15). Catalysed by imidazoleglycerol-phosphate dehydratase / histidinol-phosphatase: hisB; histidinol-phosphatase (PHP family): AI2BBH_21320.
Step 9: L-Histidinol => L-Histidinal. L-Histidinol + NAD+ <=> L-Histidinal + NADH + H+ (R03012, EC 1.1.1.23). Catalysed by histidinol dehydrogenase: hisD (AI2BBH_03580).
Step 10: L-Histidinal => L-Histidine. L-Histidinal + H2O + NAD+ <=> L-Histidine + NADH + H+ (R01163, EC 1.1.1.23). Catalysed by histidinol dehydrogenase: hisD.

Reaction sequence 4:
Step 1: Chorismate => Anthranilate. Chorismate + Ammonia <=> Anthranilate + Pyruvate + H2O (R00985, EC 4.1.3.27). Catalysed by anthranilate synthase component I: AI2BBH_19740; anthranilate synthase component II: AI2BBH_19730. Alternatively: Chorismate + L-Glutamine <=> Anthranilate + Pyruvate + L-Glutamate (R00986, EC 4.1.3.27). Catalysed by anthranilate synthase component I: AI2BBH_19740; anthranilate synthase component II: AI2BBH_19730.
Step 2: Anthranilate => N-(5-Phospho-D-ribosyl)anthranilate. N-(5-Phospho-D-ribosyl)anthranilate + Diphosphate <=> Anthranilate + 5-Phospho-alpha-D-ribose 1-diphosphate (R01073, EC 2.4.2.18). Catalysed by anthranilate phosphoribosyltransferase: trpD (AI2BBH_19720).
Step 3: N-(5-Phospho-D-ribosyl)anthranilate <=> 1-(2-Carboxyphenylamino)-1-deoxy-D-ribulose 5-phosphate (R03509, EC 5.3.1.24). Catalysed by phosphoribosylanthranilate isomerase: trpF (AI2BBH_19700).
Step 4: 1-(2-Carboxyphenylamino)-1-deoxy-D-ribulose 5-phosphate => Indoleglycerol phosphate. 1-(2-Carboxyphenylamino)-1-deoxy-D-ribulose 5-phosphate <=> Indoleglycerol phosphate + CO2 + H2O (R03508, EC 4.1.1.48). Catalysed by indole-3-glycerol phosphate synthase: trpC (AI2BBH_19710).
Step 5: Indoleglycerol phosphate => L-Tryptophan. L-Serine + Indoleglycerol phosphate <=> L-Tryptophan + D-Glyceraldehyde 3-phosphate + H2O (R02722, EC 4.2.1.20). Catalysed by tryptophan synthase alpha chain: trpA (AI2BBH_19690); tryptophan synthase beta chain: trpB (AI2BBH_19750); tryptophan synthase beta chain: AI2BBH_05740.

Reaction sequence 5:
Step 1: Glycerone phosphate <=> D-Glyceraldehyde 3-phosphate. D-Glyceraldehyde 3-phosphate <=> Glycerone phosphate (R01015, EC 5.3.1.1). Catalysed by triosephosphate isomerase (TIM): tpiA (AI2BBH_19000).
Step 2: D-Glyceraldehyde 3-phosphate <=> 3-Phospho-D-glyceroyl phosphate. D-Glyceraldehyde 3-phosphate + Orthophosphate + NAD+ <=> 3-Phospho-D-glyceroyl phosphate + NADH + H+ (R01061, EC 1.2.1.12). Catalysed by glyceraldehyde 3-phosphate dehydrogenase (phosphorylating): AI2BBH_04250.
Step 3: 3-Phospho-D-glyceroyl phosphate <=> 3-Phospho-D-glycerate. ATP + 3-Phospho-D-glycerate <=> ADP + 3-Phospho-D-glyceroyl phosphate (R01512, EC 2.7.2.3). Catalysed by phosphoglycerate kinase: pgk (AI2BBH_05420).
Step 4: 3-Phospho-D-glycerate <=> 2-Phospho-D-glycerate. 2-Phospho-D-glycerate <=> 3-Phospho-D-glycerate (R01518, EC 5.4.2.11, 5.4.2.12). Catalysed by 2,3-bisphosphoglycerate-dependent phosphoglycerate mutase: gpmA (AI2BBH_16900); 2,3-bisphosphoglycerate-independent phosphoglycerate mutase: gpmI (AI2BBH_00190).
Step 5: 2-Phospho-D-glycerate <=> Phosphoenolpyruvate. 2-Phospho-D-glycerate <=> Phosphoenolpyruvate + H2O (R00658, EC 4.2.1.11). Catalysed by enolase 1/2/3: eno (AI2BBH_06550).
Step 6: Phosphoenolpyruvate => Pyruvate. ATP + Pyruvate <=> ADP + Phosphoenolpyruvate (R00200, EC 2.7.1.40). Catalysed by pyruvate kinase: AI2BBH_21740.

Reaction sequence 6:
Step 1: L-Aspartate => 4-Phospho-L-aspartate. Reaction R00480 (lysC, AI2BBH_11490, AI2BBH_21210, thrA), as in step 1 of reaction sequence 2.
Step 2: 4-Phospho-L-aspartate => L-Aspartate 4-semialdehyde. Reaction R02291 (asd), as in step 2 of reaction sequence 2.
Step 3: L-Aspartate 4-semialdehyde => L-Homoserine. L-Homoserine + NAD+ <=> L-Aspartate 4-semialdehyde + NADH + H+ (R01773, EC 1.1.1.3). Catalysed by bifunctional aspartokinase / homoserine dehydrogenase 1: thrA. Alternatively: L-Homoserine + NADP+ <=> L-Aspartate 4-semialdehyde + NADPH + H+ (R01775, EC 1.1.1.3). Catalysed by bifunctional aspartokinase / homoserine dehydrogenase 1: thrA.
Step 4: L-Homoserine => O-Phospho-L-homoserine. ATP + L-Homoserine <=> ADP + O-Phospho-L-homoserine (R01771, EC 2.7.1.39). Catalysed by homoserine kinase: thrB (AI2BBH_02760).
Step 5: O-Phospho-L-homoserine => L-Threonine. O-Phospho-L-homoserine + H2O <=> L-Threonine + Orthophosphate (R01466, EC 4.2.3.1). Catalysed by threonine synthase: AI2BBH_02770.

Reaction sequence 7:
Step 1: Pyruvate => (R)-2-Methylmalate. Acetyl-CoA + Pyruvate + H2O <=> (R)-2-Methylmalate + CoA (R07399, EC 2.3.3.21). Catalysed by (R)-citramalate synthase: AI2BBH_00460.
Step 2: (R)-2-Methylmalate => 2-Methylmaleate. (R)-2-Methylmalate <=> 2-Methylmaleate + H2O (R03896, EC 4.2.1.35). Catalysed by 3-isopropylmalate/(R)-2-methylmalate dehydratase large subunit: leuC (AI2BBH_00480); 3-isopropylmalate/(R)-2-methylmalate dehydratase small subunit: AI2BBH_00470.
Step 3: 2-Methylmaleate => D-erythro-3-Methylmalate. 2-Methylmaleate + H2O <=> D-erythro-3-Methylmalate (R03898, EC 4.2.1.35). Catalysed by 3-isopropylmalate/(R)-2-methylmalate dehydratase large subunit: leuC; 3-isopropylmalate/(R)-2-methylmalate dehydratase small subunit: AI2BBH_00470.
Step 4: D-erythro-3-Methylmalate => 2-Oxobutanoate. 2-Oxobutanoate + CO2 + NADH + H+ <=> D-erythro-3-Methylmalate + NAD+ (R00994, EC 1.1.1.85). Catalysed by 3-isopropylmalate dehydrogenase: leuB (AI2BBH_16350).

Reaction sequence 8:
Step 1: Oxaloacetate + Acetyl-CoA => Citrate. Citrate + CoA <=> Acetyl-CoA + H2O + Oxaloacetate (R00351, EC 2.3.3.1). Catalysed by citrate synthase: AI2BBH_07040.
Step 2: Citrate => Isocitrate. Citrate <=> cis-Aconitate + H2O (R01325, EC 4.2.1.3). Catalysed by aconitate hydratase: AI2BBH_05960. Then: Isocitrate <=> cis-Aconitate + H2O (R01900, EC 4.2.1.3). Catalysed by aconitate hydratase: AI2BBH_05960. Alternatively: Citrate <=> Isocitrate (R01324, EC 4.2.1.3). Catalysed by aconitate hydratase: AI2BBH_05960.
Step 3: Isocitrate => 2-Oxoglutarate. Isocitrate + NADP+ <=> Oxalosuccinate + NADPH + H+ (R01899, EC 1.1.1.42). Catalysed by isocitrate dehydrogenase: AI2BBH_07030. Then: Oxalosuccinate <=> 2-Oxoglutarate + CO2 (R00268, EC 1.1.1.42). Catalysed by isocitrate dehydrogenase: AI2BBH_07030. Alternatively: Isocitrate + NADP+ <=> 2-Oxoglutarate + CO2 + NADPH + H+ (R00267, EC 1.1.1.42). Catalysed by isocitrate dehydrogenase: AI2BBH_07030.

Reaction sequence 9:
Step 1: L-Glutamate => L-Glutamyl 5-phosphate. ATP + L-Glutamate <=> ADP + L-Glutamyl 5-phosphate (R00239, EC 2.7.2.11). Catalysed by glutamate 5-kinase: proB (AI2BBH_20540).
Step 2: L-Glutamyl 5-phosphate => L-Glutamate 5-semialdehyde. L-Glutamate 5-semialdehyde + Orthophosphate + NADP+ <=> L-Glutamyl 5-phosphate + NADPH + H+ (R03313, EC 1.2.1.41). Catalysed by glutamate-5-semialdehyde dehydrogenase: proA (AI2BBH_20550).
Step 3: L-Glutamate 5-semialdehyde => (S)-1-Pyrroline-5-carboxylate. L-Glutamate 5-semialdehyde <=> (S)-1-Pyrroline-5-carboxylate + H2O (R03314). Non-enzymatic.
Step 4: (S)-1-Pyrroline-5-carboxylate => L-Proline. L-Proline + NADP+ <=> (S)-1-Pyrroline-5-carboxylate + NADPH + H+ (R01251, EC 1.5.1.2). Catalysed by pyrroline-5-carboxylate reductase: proC (AI2BBH_20530).

Reaction sequence 10:
Step 1: Carbamoyl phosphate + L-Ornithine => L-Citrulline. Carbamoyl phosphate + L-Ornithine <=> Orthophosphate + L-Citrulline (R01398, EC 2.1.3.3). Catalysed by ornithine carbamoyltransferase: arcB (AI2BBH_20760).
Step 2: L-Citrulline + L-Aspartate => N-(L-Arginino)succinate. ATP + L-Citrulline + L-Aspartate <=> AMP + Diphosphate + N-(L-Arginino)succinate (R01954, EC 6.3.4.5). Catalysed by argininosuccinate synthase: AI2BBH_16310.
Step 3: N-(L-Arginino)succinate => L-Arginine + Fumarate. N-(L-Arginino)succinate <=> Fumarate + L-Arginine (R01086, EC 4.3.2.1). Catalysed by argininosuccinate lyase: argH (AI2BBH_16030).

Reaction sequence 11:
Step 1: L-Serine => O-Acetyl-L-serine. L-Serine + Acetyl-CoA <=> O-Acetyl-L-serine + CoA (R00586, EC 2.3.1.30). Catalysed by serine O-acetyltransferase: AI2BBH_11250.
Step 2: O-Acetyl-L-serine + Hydrogen sulfide => L-Cysteine. O-Acetyl-L-serine + Hydrogen sulfide <=> L-Cysteine + Acetate (R00897, EC 2.5.1.47). Catalysed by cysteine synthase: AI2BBH_11220.

Reaction sequence 12 (genes listed for only part of it):
Step 1: L-Aspartate => 4-Phospho-L-aspartate. Reaction R00480 (lysC, AI2BBH_11490, AI2BBH_21210, thrA), as in step 1 of reaction sequence 2.
Step 2: 4-Phospho-L-aspartate => L-Aspartate 4-semialdehyde. Reaction R02291 (asd), as in step 2 of reaction sequence 2.
Step 3: L-Aspartate 4-semialdehyde => (2S,4S)-4-Hydroxy-2,3,4,5-tetrahydrodipicolinate. Reaction R10147 (dapA), as in step 3 of reaction sequence 2.
Step 4: (2S,4S)-4-Hydroxy-2,3,4,5-tetrahydrodipicolinate => 2,3,4,5-Tetrahydrodipicolinate. Reaction R04198 (AI2BBH_23890), as in step 4 of reaction sequence 2. Alternatively: Reaction R04199 (AI2BBH_23890), as in step 4 of reaction sequence 2.
Step 5: 2,3,4,5-Tetrahydrodipicolinate => N-Succinyl-2-L-amino-6-oxoheptanedioate. Succinyl-CoA + 2,3,4,5-Tetrahydrodipicolinate + H2O <=> CoA + N-Succinyl-2-L-amino-6-oxoheptanedioate (R04365, EC 2.3.1.117). Catalysed by 2,3,4,5-tetrahydropyridine-2,6-dicarboxylate N-succinyltransferase: dapD (AI2BBH_06950).
Step 6: N-Succinyl-2-L-amino-6-oxoheptanedioate => N-Succinyl-LL-2,6-diaminoheptanedioate. N-Succinyl-LL-2,6-diaminoheptanedioate + 2-Oxoglutarate <=> N-Succinyl-2-L-amino-6-oxoheptanedioate + L-Glutamate (R04475, EC 2.6.1.17). Catalysed by acetylornithine/N-succinyldiaminopimelate aminotransferase: AI2BBH_16330.
Step 7: N-Succinyl-LL-2,6-diaminoheptanedioate => LL-2,6-Diaminoheptanedioate. Reaction R02734. No gene is listed for this step.
Step 8: LL-2,6-Diaminoheptanedioate => meso-2,6-Diaminoheptanedioate. Reaction R02735 (dapF), as in step 6 of reaction sequence 2.
Step 9: meso-2,6-Diaminoheptanedioate => L-Lysine. Reaction R00451 (lysA), as in step 7 of reaction sequence 2.

Reaction sequence 13 (genes listed for only part of it):
Step 1: L-Aspartate => 4-Phospho-L-aspartate. Reaction R00480 (lysC, AI2BBH_11490, AI2BBH_21210, thrA), as in step 1 of reaction sequence 2.
Step 2: 4-Phospho-L-aspartate => L-Aspartate 4-semialdehyde. Reaction R02291 (asd), as in step 2 of reaction sequence 2.
Step 3: L-Aspartate 4-semialdehyde => L-Homoserine. Reaction R01773 (thrA), as in step 3 of reaction sequence 6. Alternatively: Reaction R01775 (thrA), as in step 3 of reaction sequence 6.
Step 4: L-Homoserine => O-Succinyl-L-homoserine. Succinyl-CoA + L-Homoserine <=> CoA + O-Succinyl-L-homoserine (R01777, EC 2.3.1.46). Catalysed by homoserine O-acetyltransferase/O-succinyltransferase: metX (AI2BBH_06090).
Step 5: O-Succinyl-L-homoserine => L-Cystathionine. Reaction R03260. No gene is listed for this step.
Step 6: From the product of step 3: L-Homoserine => O-Phospho-L-homoserine. Reaction R01771 (thrB), as in step 4 of reaction sequence 6.
Step 7: O-Phospho-L-homoserine => L-Cystathionine. Reaction R13363. No gene is listed for this step.
Step 8: L-Cystathionine => L-Homocysteine. L-Cystathionine + H2O <=> L-Homocysteine + Ammonia + Pyruvate (R01286, EC 4.4.1.13). Catalysed by cysteine-S-conjugate beta-lyase: AI2BBH_10240.
Step 9: L-Homocysteine => L-Methionine. 5-Methyltetrahydrofolate + L-Homocysteine <=> Tetrahydrofolate + L-Methionine (R00946, EC 2.1.1.13). Catalysed by 5-methyltetrahydrofolate--homocysteine methyltransferase: metH (AI2BBH_14400).

Reaction sequence 14 (genes listed for only part of it):
Step 1: L-Glutamate => N-Acetyl-L-glutamate. Reaction R00259. No gene is listed for this step.
Step 2: N-Acetyl-L-glutamate => N-Acetyl-L-glutamate 5-phosphate. ATP + N-Acetyl-L-glutamate <=> ADP + N-Acetyl-L-glutamate 5-phosphate (R02649, EC 2.7.2.8). Catalysed by acetylglutamate kinase: argB (AI2BBH_16340).
Step 3: N-Acetyl-L-glutamate 5-phosphate => N-Acetyl-L-glutamate 5-semialdehyde. N-Acetyl-L-glutamate 5-semialdehyde + Orthophosphate + NADP+ <=> N-Acetyl-L-glutamate 5-phosphate + NADPH + H+ (R03443, EC 1.2.1.38). Catalysed by N-acetyl-gamma-glutamyl-phosphate reductase: argC (AI2BBH_16320).
Step 4: N-Acetyl-L-glutamate 5-semialdehyde => N-Acetylornithine. N-Acetylornithine + 2-Oxoglutarate <=> N-Acetyl-L-glutamate 5-semialdehyde + L-Glutamate (R02283, EC 2.6.1.11). Catalysed by acetylornithine/N-succinyldiaminopimelate aminotransferase: AI2BBH_16330.
Step 5: N-Acetylornithine + Carbamoyl phosphate => N-Acetyl-L-citrulline. Reaction R07245. No gene is listed for this step.
Step 6: N-Acetyl-L-citrulline => L-Citrulline. N-Acetyl-L-citrulline + H2O <=> Acetate + L-Citrulline (R09107, EC 3.5.1.16). Catalysed by acetylornithine deacetylase: AI2BBH_16040.
Step 7: L-Citrulline + L-Aspartate => N-(L-Arginino)succinate. Reaction R01954 (AI2BBH_16310), as in step 2 of reaction sequence 10.
Step 8: N-(L-Arginino)succinate => L-Arginine + Fumarate. Reaction R01086 (argH), as in step 3 of reaction sequence 10.

Reaction sequence 15 (genes listed for only part of it):
Step 1: Phosphoenolpyruvate + D-Erythrose 4-phosphate => 2-Dehydro-3-deoxy-D-arabino-heptonate 7-phosphate. Reaction R01826. No gene is listed for this step.
Step 2: 2-Dehydro-3-deoxy-D-arabino-heptonate 7-phosphate => 3-Dehydroquinate. 2-Dehydro-3-deoxy-D-arabino-heptonate 7-phosphate <=> 3-Dehydroquinate + Orthophosphate (R03083, EC 4.2.3.4). Catalysed by 3-dehydroquinate synthase: aroB (AI2BBH_14990).
Step 3: 3-Dehydroquinate => 3-Dehydroshikimate. 3-Dehydroquinate <=> 3-Dehydroshikimate + H2O (R03084, EC 4.2.1.10). Catalysed by 3-dehydroquinate dehydratase II: aroQ (AI2BBH_21730).
Step 4: 3-Dehydroshikimate => Shikimate. Reaction R02413. No gene is listed for this step.
Step 5: Shikimate => Shikimate 3-phosphate. ATP + Shikimate <=> ADP + Shikimate 3-phosphate (R02412, EC 2.7.1.71). Catalysed by shikimate kinase: aroK (AI2BBH_15230).
Step 6: Shikimate 3-phosphate => 5-O-(1-Carboxyvinyl)-3-phosphoshikimate. Phosphoenolpyruvate + Shikimate 3-phosphate <=> Orthophosphate + 5-O-(1-Carboxyvinyl)-3-phosphoshikimate (R03460, EC 2.5.1.19). Catalysed by 3-phosphoshikimate 1-carboxyvinyltransferase: aroA (AI2BBH_19130).
Step 7: 5-O-(1-Carboxyvinyl)-3-phosphoshikimate => Chorismate. 5-O-(1-Carboxyvinyl)-3-phosphoshikimate <=> Chorismate + Orthophosphate (R01714, EC 4.2.3.5). Catalysed by chorismate synthase: aroC (AI2BBH_19120).

Reaction sequence 16 (genes listed for only part of it):
Step 1: D-Fructose 6-phosphate + D-Glyceraldehyde 3-phosphate <=> D-Erythrose 4-phosphate + D-Xylulose 5-phosphate (R01067, EC 2.2.1.1). Catalysed by transketolase: AI2BBH_02460.
Step 2: D-Erythrose 4-phosphate + D-Fructose 6-phosphate <=> Sedoheptulose 7-phosphate + D-Glyceraldehyde 3-phosphate. Reaction R08575. No gene is listed for this step.
Step 3: Sedoheptulose 7-phosphate + D-Glyceraldehyde 3-phosphate <=> D-Ribose 5-phosphate + D-Xylulose 5-phosphate (R01641, EC 2.2.1.1). Catalysed by transketolase: AI2BBH_02460.
Step 4: D-Xylulose 5-phosphate <=> D-Ribulose 5-phosphate. D-Ribulose 5-phosphate <=> D-Xylulose 5-phosphate (R01529, EC 5.1.3.1). Catalysed by ribulose-phosphate 3-epimerase: AI2BBH_16070.
Step 5: D-Ribulose 5-phosphate <=> D-Ribose 5-phosphate. D-Ribose 5-phosphate <=> D-Ribulose 5-phosphate (R01056, EC 5.3.1.6). Catalysed by ribose 5-phosphate isomerase B: AI2BBH_03650.

Reaction sequence 17:
Step 1: Chorismate <=> Prephenate (R01715, EC 5.4.99.5). Catalysed by chorismate mutase: AI2BBH_16120.
Step 2: Prephenate => Phenylpyruvate. Prephenate <=> Phenylpyruvate + H2O + CO2 (R01373, EC 4.2.1.51). Catalysed by prephenate dehydratase: pheA (AI2BBH_16090).
Step 3: Phenylpyruvate => L-Phenylalanine. L-Phenylalanine + 2-Oxoglutarate <=> Phenylpyruvate + L-Glutamate (R00694, EC 2.6.1.1, 2.6.1.9). Catalysed by aspartate aminotransferase: aspC2 (AI2BBH_09410); histidinol-phosphate aminotransferase: hisC.

Reaction sequence 18:
Step 1: Chorismate => Prephenate. Reaction R01715 (AI2BBH_16120), as in step 1 of reaction sequence 17.
Step 2: Prephenate => 3-(4-Hydroxyphenyl)pyruvate. Prephenate + NAD+ <=> 3-(4-Hydroxyphenyl)pyruvate + CO2 + NADH + H+ (R01728, EC 1.3.1.12). Catalysed by prephenate dehydrogenase: tyrA (AI2BBH_16110).
Step 3: 3-(4-Hydroxyphenyl)pyruvate => L-Tyrosine. L-Tyrosine + 2-Oxoglutarate <=> 3-(4-Hydroxyphenyl)pyruvate + L-Glutamate (R00734, EC 2.6.1.1, 2.6.1.9). Catalysed by aspartate aminotransferase: aspC2; histidinol-phosphate aminotransferase: hisC.

Reaction sequence 19 (genes listed for only part of it):
Step 1: 3-Phospho-D-glycerate <=> 3-Phosphonooxypyruvate. 3-Phospho-D-glycerate + NAD+ <=> 3-Phosphonooxypyruvate + NADH + H+ (R01513, EC 1.1.1.95). Catalysed by D-3-phosphoglycerate dehydrogenase / 2-oxoglutarate reductase: AI2BBH_23720.
Step 2: 3-Phosphonooxypyruvate <=> O-Phospho-L-serine. O-Phospho-L-serine + 2-Oxoglutarate <=> 3-Phosphonooxypyruvate + L-Glutamate (R04173, EC 2.6.1.52). Catalysed by phosphoserine aminotransferase: serC (AI2BBH_23730).
Step 3: O-Phospho-L-serine => L-Serine. Reaction R00582. No gene is listed for this step.

Reaction sequence 20 (genes listed for only part of it):
Step 1: D-Ribulose 5-phosphate + Formaldehyde <=> D-arabino-Hex-3-ulose 6-phosphate. Reaction R05338. No gene is listed for this step.
Step 2: D-arabino-Hex-3-ulose 6-phosphate <=> D-Fructose 6-phosphate. Reaction R05339. No gene is listed for this step.
Step 3: D-Fructose 6-phosphate <=> D-Fructose 1,6-bisphosphate. ATP + D-Fructose 6-phosphate <=> ADP + D-Fructose 1,6-bisphosphate (R00756, EC 2.7.1.11). Catalysed by 6-phosphofructokinase 1: pfkA2 (AI2BBH_18010); ATP-dependent phosphofructokinase / diphosphate-dependent phosphofructokinase: pfp (AI2BBH_20860).
Step 4: D-Fructose 1,6-bisphosphate <=> D-Glyceraldehyde 3-phosphate. D-Fructose 1,6-bisphosphate <=> Glycerone phosphate + D-Glyceraldehyde 3-phosphate (R01068, EC 4.1.2.13). Catalysed by fructose-bisphosphate aldolase, class II: AI2BBH_05430, fbaA (AI2BBH_20850).

Further reactions:
* L-2-Amino-6-oxoheptanedioate => meso-2,6-Diaminoheptanedioate. meso-2,6-Diaminoheptanedioate + NADP+ + H2O <=> L-2-Amino-6-oxoheptanedioate + Ammonia + NADPH + H+ (R02755, EC 1.4.1.16). Catalysed by diaminopimelate dehydrogenase: AI2BBH_16930.
* L-Methionine => S-Adenosyl-L-methionine. Orthophosphate + Diphosphate + S-Adenosyl-L-methionine <=> ATP + L-Methionine + H2O (R00177, EC 2.5.1.6). Catalysed by S-adenosylmethionine synthetase: metK (AI2BBH_11930).
* N-Acetylornithine => L-Ornithine. N-Acetylornithine + H2O <=> Acetate + L-Ornithine (R00669, EC 3.5.1.16). Catalysed by acetylornithine deacetylase: AI2BBH_16040.
* L-Arogenate => L-Phenylalanine. L-Arogenate <=> L-Phenylalanine + H2O + CO2 (R00691, EC 4.2.1.51). Catalysed by prephenate dehydratase: pheA.
* D-Ribose 5-phosphate => 5-Phospho-alpha-D-ribose 1-diphosphate. ATP + D-Ribose 5-phosphate <=> AMP + 5-Phospho-alpha-D-ribose 1-diphosphate (R01049, EC 2.7.6.1). Catalysed by ribose-phosphate pyrophosphokinase: prsA (AI2BBH_04340).
* Pyruvate => Oxaloacetate. ATP + Pyruvate + HCO3- <=> ADP + Orthophosphate + Oxaloacetate (R00344, EC 6.4.1.1). Catalysed by pyruvate carboxylase subunit B: oadA (AI2BBH_02190).
* 3-Methyl-2-oxobutanoic acid => alpha-Isopropylmalate. alpha-Isopropylmalate + CoA <=> Acetyl-CoA + 3-Methyl-2-oxobutanoic acid + H2O (R01213, EC 2.3.3.13). Catalysed by 2-isopropylmalate synthase: leuA (AI2BBH_00490).
* alpha-Isopropylmalate => (2R,3S)-3-Isopropylmalate. (2R,3S)-3-Isopropylmalate <=> alpha-Isopropylmalate (R10170, EC 4.2.1.33). Catalysed by 3-isopropylmalate/(R)-2-methylmalate dehydratase large subunit: leuC; 3-isopropylmalate/(R)-2-methylmalate dehydratase small subunit: AI2BBH_00470.
* (2R,3S)-3-Isopropylmalate => 4-Methyl-2-oxopentanoate. (2R,3S)-3-Isopropylmalate + NAD+ <=> 4-Methyl-2-oxopentanoate + CO2 + NADH + H+ (R10052, EC 1.1.1.85). Catalysed by 3-isopropylmalate dehydrogenase: leuB.
* L-Aspartate <=> Oxaloacetate. L-Aspartate + 2-Oxoglutarate <=> Oxaloacetate + L-Glutamate (R00355, EC 2.6.1.1). Catalysed by aspartate aminotransferase: aspC2.
* L-Aspartate => L-Asparagine. ATP + L-Aspartate + Ammonia <=> AMP + Diphosphate + L-Asparagine (R00483, EC 6.3.1.1). Catalysed by aspartate--ammonia ligase: asnA (AI2BBH_11830).
* L-Aspartate => L-Asparagine. ATP + L-Aspartate + L-Glutamine + H2O <=> AMP + Diphosphate + L-Asparagine + L-Glutamate (R00578, EC 6.3.5.4). Catalysed by asparagine synthase (glutamine-hydrolysing): AI2BBH_17110.
* L-Glutamate => L-Glutamine. ATP + L-Glutamate + Ammonia <=> ADP + Orthophosphate + L-Glutamine (R00253, EC 6.3.1.2). Catalysed by glutamine synthetase: glnA (AI2BBH_00230), AI2BBH_21030.
* L-Glutamine => L-Glutamate. 2 L-Glutamate + NADP+ <=> L-Glutamine + 2-Oxoglutarate + NADPH + H+ (R00114, EC 1.4.1.13). Catalysed by glutamate synthase (NADPH) small chain: AI2BBH_18950.
* L-Threonine <=> Glycine. L-Threonine <=> Glycine + Acetaldehyde (R00751, EC 4.1.2.48). Catalysed by threonine aldolase: AI2BBH_10820.
* Glycine <=> L-Serine. 5,10-Methylenetetrahydrofolate + Glycine + H2O <=> Tetrahydrofolate + L-Serine (R00945, EC 2.1.2.1). Catalysed by glycine hydroxymethyltransferase: glyA (AI2BBH_21920).
* L-Serine => Pyruvate. L-Serine <=> Pyruvate + Ammonia (R00220, EC 4.3.1.17). Catalysed by L-serine dehydratase: AI2BBH_21850.
* (S)-1-Pyrroline-5-carboxylate => L-Proline. L-Proline + NAD+ <=> (S)-1-Pyrroline-5-carboxylate + NADH + H+ (R01248, EC 1.5.1.2). Catalysed by pyrroline-5-carboxylate reductase: proC.
* O-Phospho-L-serine => L-Cysteine. O-Phospho-L-serine + Hydrogen sulfide <=> L-Cysteine + Orthophosphate (R07274, EC 2.5.1.47). Catalysed by cysteine synthase: AI2BBH_11220.
* L-Histidinol => L-Histidine. L-Histidinol + 2 NAD+ + H2O <=> L-Histidine + 2 NADH + 2 H+ (R01158, EC 1.1.1.23). Catalysed by histidinol dehydrogenase: hisD.
* L-Leucine <=> 4-Methyl-2-oxopentanoate. L-Leucine + 2-Oxoglutarate <=> 4-Methyl-2-oxopentanoate + L-Glutamate (R01090, EC 2.6.1.42). Catalysed by branched-chain amino acid aminotransferase: AI2BBH_08170.

Name of this pathway: Biosynthesis of amino acids - Alistipes indistinctus
KEGG pathway ait01230
Class: Pathway map

Modules complete in this genome:
* Lysine biosynthesis, DAP dehydrogenase pathway, aspartate => lysine (M00526)
* Lysine biosynthesis, DAP aminotransferase pathway, aspartate => lysine (M00527)
* Valine/isoleucine biosynthesis, pyruvate => valine / 2-oxobutanoate => isoleucine (M00019)
* Cysteine biosynthesis, serine => cysteine (M00021)
* Tryptophan biosynthesis, chorismate => tryptophan (M00023)
* Histidine biosynthesis, PRPP => histidine (M00026)
* Citrate cycle, first carbon oxidation, oxaloacetate => 2-oxoglutarate (M00010)
* Glycolysis, core module involving three-carbon compounds (M00002)
* PRPP biosynthesis, ribose-5P => PRPP (M00005)
* Proline biosynthesis, glutamate => proline (M00015)
* Threonine biosynthesis, aspartate => homoserine => threonine (M00018)
* Isoleucine biosynthesis, pyruvate => 2-oxobutanoate (M00535)
* Leucine biosynthesis, 2-oxoisovalerate => 2-oxoisocaproate (M00432)
* Arginine biosynthesis, ornithine => arginine (M00844)
